Tetrahydrobiopterin metabolism in Escherichia coli 0 1304
Subsystem of AGORA2 Escherichia coli 0 1304, a genome-scale metabolic model of Escherichia coli 0 1304, version 2.01. It holds 3 reactions and 2 genes.

reaction | equation | compartment | EC | gene rule | PMID
6, 7-Dihydropteridine Reductase | 6,7-dihydrobiopterin + H+ + NADH → NAD+ + 5,6,7,8-tetrahydrobiopterin | cytosol | 1.5.1.34 | BD88_RS21930 | -
GTP Cyclohydrolase I | GTP + H2O → 7,8-dihydroneopterin 3-triphosphate(4-) + Formate + H+ | cytosol | 3.5.4.16 | 1005441.3.3030_1.peg | -
NADPH:6, 7-Dihydropteridine Oxidoreductase Ec:1.5.1.34 | 6,7-dihydrobiopterin + H+ + NADPH → NADP+ + 5,6,7,8-tetrahydrobiopterin | cytosol | - | BD88_RS21930 | -

Genes: BD88_RS21930, 1005441.3.3030_1.peg